Cysteine and methionine metabolism in Haemophilus somnus (strain 2336)
Subsystem of Path2Models BMID000000141203, a genome-scale metabolic model of Haemophilus somnus (strain 2336). It holds 32 reactions and 41 genes.
The model assigns no subsystems; reactions are grouped by the KEGG pathway of their KEGG reaction, so a group may be only a fragment of its pathway. Arrows are two-way because the pipeline did not curate directions.

1. ATP:L-aspartate 4-phosphotransferase (MNXR861_i), EC 2.7.2.4
   ATP + L-aspartate(1-) <=> 4-phosphonato-L-aspartic acid(2-) + ADP  (intracellular)
   Genes: thrA [HSM_0349] or MetaCyc_GHWT_359_MONOMER

2. L-Aspartate-4-semialdehyde:NADP+ oxidoreductase (phosphorylating) (MNXR832_i), EC 1.2.1.11
   H(+) + 4-phosphonato-L-aspartic acid(2-) + NADPH <=> L-aspartate 4-semialdehyde + NADP(+) + phosphate  (intracellular)
   Genes: asd [HSM_0472] or MetaCyc_GHWT_1396_MONOMER or MetaCyc_GHWT_485_MONOMER

3. L-Homoserine:NAD+ oxidoreductase (MNXR3044_i), EC 1.1.1.3
   H(+) + NADH(2-) + L-aspartate 4-semialdehyde <=> L-homoserine zwitterion + NAD(+)  (intracellular)
   Genes: thrA [HSM_0349]

4. L-homoserine:NADP+ oxidoreductase (MNXR3045_i), EC 1.1.1.3
   H(+) + L-aspartate 4-semialdehyde + NADPH <=> L-homoserine zwitterion + NADP(+)  (intracellular)
   Genes: thrA [HSM_0349] or MetaCyc_GHWT_359_MONOMER

5. Acetyl-CoA:L-homoserine O-acetyltransferase (MNXR3046_i), EC 2.3.1.31
   CoA + O-acetyl-L-homoserine zwitterion <=> acetyl-CoA(4-) + L-homoserine zwitterion  (intracellular)
   Genes: metX [HSM_1561] or MetaCyc_GHWT_1600_MONOMER

6. acetyl-CoA:L-serine O-acetyltransferase (MNXR4808_i), EC 2.3.1.30
   CoA + O-acetyl-L-serine zwitterion <=> acetyl-CoA(4-) + L-serine  (intracellular)
   Genes: cysE [HSM_0020] or MetaCyc_GHWT_20_MONOMER

7. L-serine hydro-lyase (adding homocysteine; L-cystathionine-forming) (MNXR1363_i), EC 4.2.1.22
   H2O + L-cystathionine dizwitterion <=> homocysteine zwitterion + L-serine  (intracellular)
   Genes: MetaCyc_GHWT_660_MONOMER

8. L-cystathionine L-homocysteine-lyase (deaminating; pyruvate-forming) (MNXR1361_i), EC 4.4.1.8
   H2O + L-cystathionine dizwitterion <=> homocysteine zwitterion + NH4(+) + pyruvate  (intracellular)
   Genes: metC [HSM_0774] or HSM_RS06520 [HSM_1259] or MetaCyc_GHWT_799_MONOMER

9. 5-Methyltetrahydropteroyltri-L-glutamate:L-homocysteine S-methyltransferase (MNXR7613_i), EC 2.1.1.14
   homocysteine zwitterion + 5-methyltetrahydropteroyltri-L-glutamate(4-) <=> tetrahydropteroyltri-L-glutamate(4-) + L-methionine zwitterion  (intracellular)
   Genes: HSM_RS04405 [HSM_0854] or metE [HSM_1293] or MetaCyc_GHWT_884_MONOMER or MetaCyc_GHWT_1329_MONOMER

10. ATP:L-methionine S-adenosyltransferase (MNXR3487_i), EC 2.5.1.6
   H2O + ATP + L-methionine zwitterion <=> diphosphate(3-) + S-adenosyl-L-methionine + phosphate  (intracellular)
   Genes: metK [HSM_0387] or MetaCyc_GHWT_397_MONOMER

11. S-Adenosyl-L-methionine:DNA (cytosine-5-)-methyltransferase (MNXR59724_i), EC 2.1.1.37
   H(+) + a DNA 5-methylcytosine + S-adenosyl-L-homocysteine <=> DNA-Cytosines + S-adenosyl-L-methionine  (intracellular)
   Genes: HSM_RS03050 [HSM_0596] or dcm [HSM_0801] or HSM_RS04450 [HSM_0861] or HSM_RS04915 [HSM_0949] or MetaCyc_GHWT_618_MONOMER or MetaCyc_GHWT_893_MONOMER or MetaCyc_GHWT_981_MONOMER or MetaCyc_GHWT_230_MONOMER or MetaCyc_GHWT_825_MONOMER or MetaCyc_GHWT_1666_MONOMER or MetaCyc_GHWT_1671_MONOMER or MetaCyc_GHWT_1710_MONOMER

12. S-Adenosyl-L-methionine:L-homocysteine S-methyltransferase (MNXR2929_i), EC 2.1.1.-, 2.1.1.10
   H(+) + S-adenosyl-L-homocysteine + L-methionine zwitterion <=> homocysteine zwitterion + S-adenosyl-L-methionine  (intracellular)
   Genes: HSM_RS04405 [HSM_0854] or metE [HSM_1293] or MetaCyc_GHWT_884_MONOMER

13. S-(5-deoxy-D-ribos-5-yl)-L-homocysteine homocysteine-lyase [(4S)-4,5-dihydroxypentan-2,3-dione-forming] (MNXR4623_i), EC 4.4.1.21
   homocysteine zwitterion + (S)-4,5-dihydroxypentane-2,3-dione <=> S-(5-deoxy-D-ribos-5-yl)-L-homocysteine zwitterion  (intracellular)
   Genes: luxS [HSM_1663] or MetaCyc_GHWT_1703_MONOMER

14. S-Adenosyl-L-homocysteine homocysteinylribohydrolase (MNXR579_i), EC 3.2.2.9
   adenine + S-(5-deoxy-D-ribos-5-yl)-L-homocysteine zwitterion <=> S-adenosyl-L-homocysteine + H2O  (intracellular)
   Genes: mtnN [HSM_0529] or MetaCyc_GHWT_541_MONOMER

15. O4-succinyl-L-homoserine:hydrogen sulfide S-(3-amino-3-carboxypropyl)transferase (MNXR32404_i), EC 2.5.1.-, 2.5.1.48, 4.2.99.9
   O-succinyl-L-homoserinate(1-) + hydrogen sulfide <=> homocysteine zwitterion + succinate(2-)  (intracellular)
   Genes: HSM_RS01435 [HSM_0277]

16. O-acetyl-L-homoserine acetate-lyase (L-homocysteine forming) (MNXR14935_i), EC 2.5.1.49
   H(+) + thioredoxin + trioxidosulfanidosulfate(1-) + O-acetyl-L-homoserine zwitterion <=> homocysteine zwitterion + thioredoxin disulfide + acetate + HSO(3)(-)  (intracellular)
   Genes: HSM_RS01435 [HSM_0277]

17. O3-acetyl-L-serine:hydrogen-sulfide 2-amino-2-carboxyethyltransferase (MNXR30965_i), EC 2.5.1.47, 2.5.1.49, 2.5.1.65, 4.2.99.8
   acetate + L-cysteine zwitterion <=> O-acetyl-L-serine zwitterion + hydrogen sulfide  (intracellular)
   Genes: cysK [HSM_0639] or MetaCyc_GHWT_660_MONOMER

18. O3-Acetyl-L-serine acetate-lyase (adding hydrogen sulfide) (MNXR1354_i), EC 2.5.1.47, 2.5.1.48
   H(+) + S-sulfo-L-cysteine + acetate <=> trioxidosulfanidosulfate(1-) + O-acetyl-L-serine zwitterion  (intracellular)
   Genes: MetaCyc_GHWT_660_MONOMER

19. L-Cysteine hydrogen-sulfide-lyase (deaminating; pyruvate-forming) (MNXR32753_i), EC 4.1.99.1, 4.4.1.1, 4.4.1.8
   H2O + L-cysteine zwitterion <=> H(+) + NH4(+) + pyruvate + hydrogen sulfide  (intracellular)
   Genes: metC [HSM_0774] or HSM_RS06520 [HSM_1259]

20. O-acetyl-L-homoserine:hydrogen sulfide S-(3-amino-3-carboxypropyl)transferase (MNXR30666_i), EC 2.5.1.49, 4.2.99.10, 4.2.99.8
   O-acetyl-L-homoserine zwitterion + hydrogen sulfide <=> homocysteine zwitterion + acetate  (intracellular)
   Genes: HSM_RS01435 [HSM_0277] or MetaCyc_GHWT_287_MONOMER

21. O-Acetyl-L-homoserine succinate-lyase (adding cysteine) (MNXR3488_i), EC 2.5.1.48, 2.5.1.49, 4.2.99.9
   H(+) + acetate + L-cystathionine dizwitterion <=> L-cysteine zwitterion + O-acetyl-L-homoserine zwitterion  (intracellular)
   Genes: HSM_RS01435 [HSM_0277]

22. L-cysteine:2-oxoglutarate aminotransferase (MNXR1357_i), EC 2.6.1.1
   2-oxoglutarate + L-cysteine zwitterion <=> 3-mercaptopyruvate + glutamate(1-)  (intracellular)
   Genes: HSM_RS06760 [HSM_1307]

23. L-Cysteine:2-oxoglutarate aminotransferase (MNXR30967_i), EC 2.6.1.1, 2.6.1.3
   2-oxoglutarate + L-cysteine zwitterion <=> 3-mercaptopyruvate + L-glutamate  (intracellular)
   Genes: HSM_RS06760 [HSM_1307]

24. L-cysteate:2-oxoglutarate aminotransferase (MNXR31786_i), EC 2.6.1.1
   2-oxoglutarate + L-cysteate(1-) <=> 3-sulfonatopyruvate(2-) + L-glutamate  (intracellular)
   Genes: HSM_RS06760 [HSM_1307] or MetaCyc_GHWT_1295_MONOMER or MetaCyc_GHWT_1343_MONOMER

25. 3-sulfino-L-alanine:2-oxoglutarate aminotransferase (MNXR54915_i), EC 2.6.1.-, 2.6.1.1
   2-oxoglutarate + 3-sulfino-L-alanine <=> 3-sulfinyl-pyruvate + L-glutamate  (intracellular)
   Genes: HSM_RS06760 [HSM_1307]

26. O-Succinyl-L-homoserine succinate-lyase (adding cysteine) (MNXR4843_i), EC 2.5.1.48, 4.2.99.9
   H(+) + succinate(2-) + L-cystathionine dizwitterion <=> L-cysteine zwitterion + O-succinyl-L-homoserinate(1-)  (intracellular)
   Genes: HSM_RS01435 [HSM_0277] or MetaCyc_GHWT_287_MONOMER

27. L-cystathionine cysteine-lyase (deaminating; 2-oxobutanoate-forming) (MNXR1358_i), EC 4.4.1.1
   H2O + L-cystathionine dizwitterion <=> NH4(+) + 2-oxobutanoate + L-cysteine zwitterion  (intracellular)
   Genes: MetaCyc_GHWT_660_MONOMER

28. O-Succinyl-L-homoserine succinate-lyase (deaminating; 2-oxobutanoate-forming) (MNXR4845_i), EC 2.5.1.48, 4.2.99.9
   H(+) + H2O + O-succinyl-L-homoserinate(1-) <=> 2 H(+) + NH4(+) + 2-oxobutanoate + succinate(2-)  (intracellular)
   Genes: HSM_RS01435 [HSM_0277] or MetaCyc_GHWT_287_MONOMER

29. L-Cystine L-Cysteine-lyase (deaminating) (MNXR1351_i), EC 4.4.1.1, 4.4.1.8
   H2O + L-cystine zwitterion <=> NH4(+) + pyruvate + 3-disulfanyl-L-alanine zwitterion  (intracellular)
   Genes: metC [HSM_0774] or HSM_RS06520 [HSM_1259]

30. 5-Methyltetrahydrofolate:L-homocysteine S-methyltransferase (MNXR3495_i), EC 2.1.1.13, 2.1.1.14
   L-methionine zwitterion + (6S)-5,6,7,8-tetrahydrofolate <=> homocysteine zwitterion + 5-methyltetrahydrofolate(2-)  (intracellular)
   Genes: HSM_RS04405 [HSM_0854] or metE [HSM_1293]

31. Trimethylaminoacetate:L-homosysteine S-methyltransferase (MNXR949_i), EC 2.1.1.5
   homocysteine zwitterion + betaine <=> N,N-dimethylglycine zwitterion + L-methionine zwitterion  (intracellular)
   Genes: HSM_RS04405 [HSM_0854] or metE [HSM_1293]

32. Methylthioadenosine methylthioribohydrolase (MNXR55735_i), EC 3.2.2.16, 3.2.2.9
   adenine + 5-S-methyl-5-thio-alpha-D-ribofuranose <=> 5'-S-methyl-5'-thioadenosine + H2O  (intracellular)
   Genes: mtnN [HSM_0529]

Genes: thrA, MetaCyc_GHWT_359_MONOMER, asd, MetaCyc_GHWT_1396_MONOMER, MetaCyc_GHWT_485_MONOMER, mtnN, metC, HSM_RS06520, MetaCyc_GHWT_799_MONOMER, HSM_RS04405, metE, MetaCyc_GHWT_884_MONOMER, MetaCyc_GHWT_1329_MONOMER, metK, MetaCyc_GHWT_397_MONOMER, HSM_RS03050, dcm, HSM_RS04450, HSM_RS04915, MetaCyc_GHWT_618_MONOMER, MetaCyc_GHWT_893_MONOMER, MetaCyc_GHWT_981_MONOMER, MetaCyc_GHWT_230_MONOMER, MetaCyc_GHWT_825_MONOMER, MetaCyc_GHWT_1666_MONOMER, MetaCyc_GHWT_1671_MONOMER, MetaCyc_GHWT_1710_MONOMER, luxS, MetaCyc_GHWT_1703_MONOMER, MetaCyc_GHWT_541_MONOMER, HSM_RS01435, cysK, MetaCyc_GHWT_660_MONOMER, cysE, MetaCyc_GHWT_20_MONOMER, HSM_RS06760, MetaCyc_GHWT_1295_MONOMER, MetaCyc_GHWT_1343_MONOMER, metX, MetaCyc_GHWT_1600_MONOMER, MetaCyc_GHWT_287_MONOMER